filtered-Reactions.tbl (DriesClose/Validation-PaRMMoSaHN): pyruvate fermentation to (R)-acetoin II
Organism: an organism or community that the file does not name
7 reactions and 3 genes.

reaction | equation | compartment | EC | gene rule | PMID
rxn00003_c0: pyruvate:pyruvate acetaldehydetransferase (decarboxylating) | H+ + 2 Pyruvate → CO2 + ALCTT | cytosol | 2.2.1.6, 4.1.3.18 | BCPNCO_16165 or BCPNCO_18665 | -
rxn02185_c0: 2-Acetolactate pyruvate-lyase (carboxylating) | ALCTT + TPP ⇌ Pyruvate + 2-Hydroxyethyl-ThPP | cytosol | 2.2.1.6, 4.1.3.18 | BCPNCO_16165 or BCPNCO_18665 | -
rxn00011_c0: pyruvate:thiamin diphosphate acetaldehydetransferase (decarboxylating) | H+ + Pyruvate + TPP → CO2 + 2-Hydroxyethyl-ThPP | cytosol | 2.2.1.6, 4.1.3.18 | BCPNCO_16165 or BCPNCO_18665 or BCPNCO_19235 | -
rxn03194_c0: (S)-2-Aceto-2-hydroxybutanoate pyruvate-lyase (carboxylating) | 2-Hydroxyethyl-ThPP + 2-Oxobutyrate ⇌ TPP + 2-Aceto-2-hydroxybutanoate | cytosol | 2.2.1.6, 4.1.3.18 | BCPNCO_16165 or BCPNCO_18665 | -
rxn15491_c0: (S)-2-Acetolactate pyruvate-lyase (carboxylating) | TPP + (2S)-2-hydroxy-2-methyl-3-oxobutanoate ⇌ Pyruvate + 2-Hydroxyethyl-ThPP | cytosol | 2.2.1.6, 4.1.3.18 | BCPNCO_16165 or BCPNCO_18665 | -
rxn08043_c0: pyruvate:2-oxobutanoate acetaldehydetransferase (decarboxylating) | H+ + Pyruvate + 2-Oxobutyrate → CO2 + 2-Aceto-2-hydroxybutanoate | cytosol | 2.2.1.6, 4.1.3.18 | BCPNCO_16165 or BCPNCO_18665 | -
rxn15021_c0: pyruvate:pyruvate acetaldehydetransferase (decarboxylating) | H+ + 2 Pyruvate → CO2 + (2S)-2-hydroxy-2-methyl-3-oxobutanoate | cytosol | 2.2.1.6, 4.1.3.18 | BCPNCO_16165 or BCPNCO_18665 | -